A KEGG organism pathway
Organism: Bacillus sp. 275 (Prokaryotes > Bacteria > Bacilli > Bacillus)
Projected from a reference pathway through KEGG orthologs, so not all of it need apply to this organism.

## Reactions
D-Fructose 6-phosphate <=> D-Mannose 6-phosphate. D-Mannose 6-phosphate <=> D-Fructose 6-phosphate (R00772, EC 5.3.1.8). Catalysed by mannose-6-phosphate isomerase: BZ167_10870, BZ167_12355, BZ167_16930.
D-Fructose => D-Fructose 6-phosphate. ATP + D-Fructose <=> ADP + D-Fructose 6-phosphate (R00760, EC 2.7.1.4). Catalysed by fructokinase: BZ167_06335, BZ167_10875.
D-Fructose 6-phosphate => D-Fructose 1,6-bisphosphate. ATP + D-Fructose 6-phosphate <=> ADP + D-Fructose 1,6-bisphosphate (R00756, EC 2.7.1.11). Catalysed by 6-phosphofructokinase 1: BZ167_15865.
D-Fructose 1,6-bisphosphate => D-Fructose 6-phosphate. D-Fructose 1,6-bisphosphate + H2O <=> D-Fructose 6-phosphate + Orthophosphate (R00762, EC 3.1.3.11). Catalysed by fructose-1,6-bisphosphatase II: BZ167_11705; fructose-1,6-bisphosphatase III: BZ167_10310.
D-Fructose 1,6-bisphosphate <=> D-Glyceraldehyde 3-phosphate. D-Fructose 1,6-bisphosphate <=> Glycerone phosphate + D-Glyceraldehyde 3-phosphate (R01068, EC 4.1.2.13). Catalysed by fructose-bisphosphate aldolase, class II: BZ167_11685.
D-Glyceraldehyde 3-phosphate <=> Glycerone phosphate (R01015, EC 5.3.1.1). Catalysed by triosephosphate isomerase (TIM): BZ167_13225.
D-Fructose 1-phosphate <=> Glycerone phosphate + D-Glyceraldehyde (R02568, EC 4.1.2.13). Catalysed by fructose-bisphosphate aldolase, class II: BZ167_11685.
D-Fructose 1-phosphate => D-Fructose 1,6-bisphosphate. ATP + D-Fructose 1-phosphate <=> ADP + D-Fructose 1,6-bisphosphate (R13203, EC 2.7.1.56). Catalysed by 1-phosphofructokinase: BZ167_02280.
D-Fructose => D-Fructose 1-phosphate. Protein N(pi)-phospho-L-histidine + D-Fructose <=> Protein histidine + D-Fructose 1-phosphate (R03232, EC 2.7.1.202). Catalysed by fructose PTS system EIIBC or EIIC component: BZ167_02275.
D-Mannose => D-Mannose 6-phosphate. Protein N(pi)-phospho-L-histidine + D-Mannose <=> Protein histidine + D-Mannose 6-phosphate (R02630, EC 2.7.1.191). Catalysed by mannose PTS system EIIBCA component: BZ167_16925.
1,4-beta-D-Mannan => D-Mannose. 1,4-beta-D-Mannan + (n-1) H2O <=> n D-Mannose (R01332, EC 3.2.1.78). Catalysed by mannan endo-1,4-beta-mannosidase: BZ167_10865.
D-Sorbitol <=> D-Fructose. D-Sorbitol + NAD+ <=> D-Fructose + NADH + H+ (R00875, EC 1.1.1.14). Catalysed by L-iditol 2-dehydrogenase: BZ167_06345.
alpha-D-Glucose <=> D-Fructose (R00878, EC 5.3.1.5). Catalysed by xylose isomerase: BZ167_00590.
D-Mannitol 1-phosphate <=> D-Fructose 6-phosphate. D-Mannitol 1-phosphate + NAD+ <=> D-Fructose 6-phosphate + NADH + H+ (R00758, EC 1.1.1.17). Catalysed by mannitol-1-phosphate 5-dehydrogenase: BZ167_07590.
Mannitol => D-Mannitol 1-phosphate. Protein N(pi)-phospho-L-histidine + Mannitol <=> Protein histidine + D-Mannitol 1-phosphate (R02704, EC 2.7.1.197). Catalysed by mannitol PTS system EIIA component: BZ167_07595; mannitol PTS system EIICBA or EIICB component: BZ167_07600.

## Other genes on the map
BZ167_11790: ribose 5-phosphate isomerase

The pathway described above: Fructose and mannose metabolism - Bacillus sp. 275
KEGG pathway bazs00051
Class: Metabolism > Carbohydrate metabolism
